SRR9275144.asm1 (Gibbons-Lab/2021_microbiome_course_data): genome-scale metabolic model of an organism or community that the file does not name
File SRR9275144.asm1.xml.gz in the GitHub repository Gibbons-Lab/2021_microbiome_course_data.
Description: This model was built with CarveMe version 1.5.1

The model has 2576 reactions, 1575 metabolites and 704 genes. Metabolites by compartment: cytosol 1054, periplasm 268, extracellular space 253.
The model file names no subsystems; reactions are grouped by the subsystem or pathway that their identifiers have in BiGG, VMH, KEGG or MetaCyc, so a group may be only a fragment of its pathway.

Subsystems (reactions, genes):
- Exchange and demand reactions: 246, 0
- Transport, Inner Membrane: 217, 72
- Transport: 137, 87
- Alternate Carbon Metabolism: 128, 99
- Cofactor and Prosthetic Group Biosynthesis: 125, 104
- Nucleotide Salvage Pathway: 116, 67
- Transport, Outer Membrane Porin: 104, 4
- Glycerophospholipid metabolism: 100, 13
- PHAs Metabolism: 94, 3
- Inorganic Ion Transport and Metabolism: 60, 49
- Transport, Outer Membrane: 53, 9
- Reactions with no subsystem: 48, 34
- Nucleotide Metabolism: 46, 16
- Cell Envelope Biosynthesis: 43, 34
- Transport, extracellular: 42, 29
- Arginine and proline metabolism: 40, 23
- Amino Acid Metabolism: 35, 24
- Fatty Acid Metabolism: 34, 11
- Murein Recycling: 29, 15
- Glycolysis / Gluconeogenesis: 29, 43
- Purine and Pyrimidine Biosynthesis: 28, 32
- Methionine Metabolism: 28, 20
- Oxidative Phosphorylation: 26, 32
- Membrane Lipid Metabolism: 24, 13
- Valine, leucine, and isoleucine metabolism: 22, 19
- Cofactor and Prosthetic Group Metabolism: 22, 23
- Tyrosine, Tryptophan, and Phenylalanine Metabolism: 21, 26
- Folate Metabolism: 19, 21
- Pyrimidine metabolism: 19, 7
- Histidine metabolism: 18, 17
- Butanoate metabolism: 17, 18
- Pyruvate metabolism: 17, 23
- Amino acids and related molecules: 17, 11
- Transport, solvent extrusion: 17, 7
- Cysteine Metabolism: 16, 24
- Threonine and Lysine Metabolism: 16, 19
- Citric Acid Cycle: 15, 15
- Pentose phosphate pathway: 15, 17
- Glycine and Serine Metabolism: 13, 17
- Nitrogen metabolism: 12, 9
- Murein Biosynthesis: 11, 5
- Purine metabolism: 11, 7
- Xenobiotic tolerance: 11, 4
- Carbohydrates and related molecules: 10, 6
- ATP-driven transport: 10, 7
- Alanine and Aspartate Metabolism: 9, 15
- Glycine, serine and threonine metabolism: 9, 10
- Valine, leucine and isoleucine degradation: 9, 5
- Transport of unknown mechanism: 8, 1
- Nucleotides: 8, 8
- Iron uptake and metabolism: 8, 2
- Glutamate metabolism: 8, 16
- Metabolite Repair: 8, 2
- Central Metabolism: 7, 8
- Nucleotides and nucleic acids: 7, 3
- Alternate Carbon, Levulinate Metabolism: 7, 2
- Fructose and mannose metabolism: 7, 8
- Carbohydrate Metabolism: 7, 5
- Lipids: 7, 7
- Vitamins and Cofactor Biosynthesis: 7, 5
- Aromatic Compound degradation: 7, 7
- Alternate Carbon and Nitrogen source, Amines and Polyamines Metabolism: 7, 2
- Starch and sucrose metabolism: 7, 7
- Fatty acid activation: 7, 7
- Mannan Metabolism: 7, 1
- Fatty Acid Degradation: 6, 8
- Propanoate metabolism: 6, 5
- Galactose metabolism: 6, 5
- NAD Metabolism: 6, 4
- Polyprenyl Metabolism: 6, 4
- Aromatic Compounds Degradation, B Ketoadipate pathway: 5, 0
- Transport, ABC system: 5, 4
- Glyoxylate Metabolism: 5, 4
- 4 hydroxyphenylacetate catabolism: 5, 1
- Lysine biosynthesis: 5, 4
- Methylglyoxal Metabolism: 5, 6
- Energy Production and Conversion: 5, 4
- Redox Metabolism: 5, 6
- Pyrimidine catabolism: 5, 5
- Secondary transporters: 5, 6
- Folate biosynthesis: 5, 3
- Xylan Metabolism: 5, 3
- Anaplerotic Reactions: 5, 6
- Selenoamino acid metabolism: 4, 5
- Alginate biosynthesis: 4, 2
- Heavy Metal Tolerance: 4, 1
- Glyoxylate and dicarboxylate metabolism: 4, 7
- Sterol Biosynthesis: 4, 1
- Fatty acid synthesis: 4, 7
- TCA cycle: 4, 8
- Terpenoid backbone biosynthesis: 4, 3
- Lipid Metabolism: 4, 3
- Amino acid metabolism: Valine, Leucine and Isoleucine biosynthesis: 3, 2
- Riboflavin metabolism: 3, 6
- Thiamine metabolism: 3, 2
- Other Amino Acid Metabolism: 3, 2
- Phenylalanine, tyrosine and tryptophan biosynthesis: 3, 3
- Membrane bioenergetics: 3, 4
- One carbon pool by folate: 3, 4
- Phosphate and sulfur: 3, 0
- Stickland Reaction: 3, 2
- Inositol phosphate metabolism: 3, 3
- Pantothenate and CoA biosynthesis: 2, 2
- Ubiquinone and other terpenoid-quinone biosynthesis: 2, 1
- Benzoate degradation: 2, 1
- Aromatic Acid Breakdown: 2, 2
- aminophosphonate metabolism: 2, 2
- Phosphonate and phosphinate metabolism: 2, 2
- Coenzymes and prosthetic groups: 2, 2
- Purine metabolism (De novo): 2, 2
- Glycerolipid metabolism: 2, 3
- Tryptophan metabolism: 2, 4
- Sulfur metabolism: 2, 4
- beta-Alanine metabolism: 2, 2
- Nicotinate and nicotinamide metabolism: 2, 2
- Aromatic Compounds Degradation, Phenylacetyl CoA Catabolom: 2, 1
- Oxidoreduction of electron transfer metabolites: 2, 2
- Cholesterol metabolism: 2, 3
- Putative Transporters: 2, 2
- Glucan Metabolism: 2, 1
- Glutathione metabolism: 2, 2
- Nitrite metabolism: 2, 2
- Tyrosine metabolism: 2, 1
- Channel-type facilitator: 2, 5
- Cell Wall/Membrane/Envelope Metabolism: 2, 2
- Mannitol Metabolism: 2, 0
- Biomass and maintenance functions: 2, 2
- Gluconeogenesis: 2, 0
- Inorganic polyphosphates metabolism: 2, 1
- Aminosugar metabolism: 2, 4
- Alternate Carbon: 1, 1
- Urea cycle and metabolism of amino groups: 1, 1
- Cofactor and Prosthetic Group Biosynthesis, Thiamine Metabolism: 1, 0
- PHB byosynthesis: 1, 1
- Pentose and glucuronate interconversions: 1, 1
- Alternate Carbon, Butanediol Metabolism: 1, 1
- Vitamins & Cofactor Biosynthesis: 1, 0
- Amino acid metabolism: Cysteine and Methionine metabolism: 1, 1
- IMP Biosynthesis: 1, 2
- 1 2 Propanediol Catabolism: 1, 2
- Lysine degradation: 1, 0
- Alanine, aspartate and glutamate metabolism: 1, 1
- Cell Envelope Biosynthesis, Cellulose Metabolism: 1, 1
- Other function: 1, 1
- Alternate Carbon and Nitrogen source, D Amino acids Metabolism: 1, 0
- Alternate Carbon and Nitrogen source, Ectoine Metabolism: 1, 0
- Pyrimidine Biosynthesis: 1, 1
- Alternate Carbon, Ascorbate and Aldarate Metabolism: 1, 0
- Methionine Salvage: 1, 0
- Energy Metabolism: 1, 2
- Methane metabolism: 1, 2
- Vitamin B12 and protoheme metabolism: 1, 1
- Photorespiration/Glyoxylate Degredation: 1, 1
- Calvin cycle/Pentose phosphate pathway: 1, 0
- Phenylacetyl-CoA pathway: 1, 1
- Teichoic acid biosynthesis: 1, 1
- Sulfite metabolism: 1, 0
- Citrate cycle (TCA cycle): 1, 1
- Fatty acid elongation: 1, 5
- Laminarine Metabolism: 1, 1
- Membrane Metabolism: 1, 1
- Photosynthesis: 1, 1
- Cofactor and Prosthetic Group Biosynthesis, Terpenoid backbone biosynthesis: 1, 1
- Inositol Metabolism: 1, 1
- Cofactor biosynthesis: Folate biosynthesis: 1, 2
- Respiratory chain: 1, 6
- Other: 1, 0
- Porphyrin and chlorophyll metabolism: 1, 1
- Vitamin B6 metabolism: 1, 0
- Phenylalanine metabolism: 1, 0
- Glyoxylate Biosynthesis: 1, 0
- CoA Biosynthesis: 1, 1
- Translation: 1, 1
- ROS Detoxification: 1, 1
- Glycogen and sucrose metabolism: 1, 1
- FUM transport: 1, 1
- Thiamin Biosynthesis: 1, 1

Biomass reaction Biomass reaction: 0.000223 10-Formyltetrahydrofolate + 0.513689 L-Alanine + 0.000223 S-Adenosyl-L-methionine + 0.295792 L-Arginine + 0.241055 L-Asparagine + 0.241055 L-Aspartate + 54.1248 ATP + 0.005205 Calcium + 0.005205 Chloride + 0.000576 Coenzyme A + 0.0001 Co2+ + 0.133508 CTP + 0.000709 Copper + 0.09158 L-Cysteine + 0.026166 DATP + 0.027017 DCTP + 0.027017 DGTP + 0.026166 DTTP + 0.000223 Flavin adenine dinucleotide oxidized + 0.006715 Fe2+ + 0.007808 Iron (Fe3+) + 0.26316 L-Glutamine + 0.26316 L-Glutamate + 0.612638 Glycine + 0.215096 GTP + 48.6015 H2O + 0.094738 L-Histidine + 0.290529 L-Isoleucine + 0.195193 Potassium + 0.450531 L-Leucine + 0.343161 L-Lysine + 0.153686 L-Methionine + 0.008675 Magnesium + 0.000223 5,10-Methylenetetrahydrofolate + 0.000691 Manganese + 0.0001 Menaquinol 8 + 0.001831 Nicotinamide adenine dinucleotide + 0.000447 Nicotinamide adenine dinucleotide phosphate + 0.185265 L-Phenylalanine + 0.221055 L-Proline + 0.000223 Pyridoxal 5'-phosphate + 0.000223 Riboflavin C17H20N4O6 + 0.215792 L-Serine + 0.004338 Sulfate + 0.000223 5,6,7,8-Tetrahydrofolate + 0.000223 Thiamine diphosphate + 0.253687 L-Threonine + 0.056843 L-Tryptophan + 0.137896 L-Tyrosine + 0.1 Undecaprenyl-diphospho-N-acetylmuramoyl-(N-acetylglucosamine)-L-ala-D-glu-meso-2,6-diaminopimeloyl-D-ala-D-ala + 0.144104 UTP + 0.423162 L-Valine + 0.000341 Zinc => 53.95 ADP + 53.95 H+ + 53.9457 Phosphate + 0.773903 Diphosphate